Murein Biosynthesis in Brevibacterium casei S18
Subsystem of EMBL GEMs Brevibacterium casei S18, a genome-scale metabolic model of Brevibacterium casei S18. It holds 12 reactions and 4 genes.
The model file names no subsystems; reactions are grouped by the subsystem or pathway that their identifiers have in BiGG, VMH, KEGG or MetaCyc, so a group may be only a fragment of its pathway.

1. Murein D,D-carboxypeptidase (murein5p3p) (periplasm) (MDDCP5pp), EC 3.4.16.4
   H2O + Two linked disacharide pentapeptide and tripeptide murein units (uncrosslinked, middle of chain) -> D-Alanine + Two linked disacharide tetrapeptide and tripeptide murein units (uncrosslinked, middle of chain)  (periplasm)
   Genes: WP_009380917.1

2. Murein L,D-carboxypeptidase (murein4p3p) (periplasm) (MLDCP2Bpp), EC 3.4.17.13
   H2O + Two linked disacharide tetrapeptide and tripeptide murein units (uncrosslinked, middle of chain) -> D-Alanine + Two linked disacharide tripeptide murein units (uncrosslinked, middle of chain)  (periplasm)

3. Murein polymerizing transglycosylase (MPTG)
   2 Undecaprenyl-diphospho-N-acetylmuramoyl-(N-acetylglucosamine)-L-ala-D-glu-meso-2,6-diaminopimeloyl-D-ala-D-ala [cytosol] -> 2 H+ [cytosol] + 2 Undecaprenyl diphosphate [cytosol] + Two linked disacharide pentapeptide murein units (uncrosslinked, middle of chain) [periplasm]
   Genes: I6G93_RS12595 [WP_009376861_1] or WP_009379942.1

4. Murein crosslinking transpeptidase 1A:(A2pm->D-ala) (periplasm) (MCTP1App)
   Two linked disacharide pentapeptide murein units (uncrosslinked, middle of chain) -> D-Alanine + Two disacharide linked murein units, pentapeptide crosslinked tetrapeptide (A2pm->D-ala) (middle of chain)  (periplasm)
   Genes: I6G93_RS12905 [WP_009379822_1]

5. Murein D,D-carboxypeptidase (murein5px4p) (periplasm) (MDDCP1pp), EC 3.4.16.4
   H2O + Two disacharide linked murein units, pentapeptide crosslinked tetrapeptide (A2pm->D-ala) (middle of chain) -> D-Alanine + Two disacharide linked murein units, tetrapeptide corsslinked tetrapeptide (A2pm->D-ala) (middle of chain)  (periplasm)
   Genes: WP_009380917.1

6. Murein crosslinking transpeptidase 1B:(A2pm->A2pm) (periplasm) (MCTP1Bpp)
   Two linked disacharide pentapeptide murein units (uncrosslinked, middle of chain) -> D-Alanyl-D-alanine + Two disacharide linked murein units, pentapeptide corsslinked tripeptide (A2pm->A2pm) (middle of chain)  (periplasm)
   Genes: I6G93_RS12905 [WP_009379822_1]

7. Murein D,D-carboxypeptidase (murein5p5p) (periplasm) (MDDCP3pp), EC 3.4.16.4
   H2O + Two linked disacharide pentapeptide murein units (uncrosslinked, middle of chain) -> D-Alanine + Two linked disacharide pentapeptide and tetrapeptide murein units (uncrosslinked, middle of chain)  (periplasm)
   Genes: WP_009380917.1

8. Murein D,D-carboxypeptidase (murein5p4p) (periplasm) (MDDCP4pp), EC 3.4.16.4
   H2O + Two linked disacharide pentapeptide and tetrapeptide murein units (uncrosslinked, middle of chain) -> D-Alanine + Two linked disacharide tetrapeptide murein units (uncrosslinked, middle of chain)  (periplasm)
   Genes: WP_009380917.1

9. Murein L,D-carboxypeptidase (murein4p4p) (periplasm) (MLDCP1Bpp), EC 3.4.17.13
   H2O + Two linked disacharide tetrapeptide murein units (uncrosslinked, middle of chain) -> D-Alanine + Two linked disacharide tetrapeptide and tripeptide murein units (uncrosslinked, middle of chain)  (periplasm)

10. Murein polymerizing transglycosylase 2 (three linked units) (MPTG2)
   Undecaprenyl-diphospho-N-acetylmuramoyl-(N-acetylglucosamine)-L-ala-D-glu-meso-2,6-diaminopimeloyl-D-ala-D-ala [cytosol] + Two linked disacharide pentapeptide murein units (uncrosslinked, middle of chain) [periplasm] -> H+ [cytosol] + Undecaprenyl diphosphate [cytosol] + Three linked disacharide pentapeptide murein units (uncrosslinked, middle of chain) [periplasm]

11. Murein crosslinking transpeptidase 1A:(A2pm->D-ala) (periplasm) (MCTP2App)
   Three linked disacharide pentapeptide murein units (uncrosslinked, middle of chain) -> 2 D-Alanine + Three disacharide linked murein units (pentapeptide crosslinked tetrapeptide (A2pm->D-ala) tetrapeptide corsslinked tetrapeptide (A2pm->D-ala)) (middle of chain)  (periplasm)
   Genes: I6G93_RS12905 [WP_009379822_1]

12. Murein D,D-carboxypeptidase (murein5px4px4p) (periplasm) (MDDCP2pp), EC 3.4.16.4
   H2O + Three disacharide linked murein units (pentapeptide crosslinked tetrapeptide (A2pm->D-ala) tetrapeptide corsslinked tetrapeptide (A2pm->D-ala)) (middle of chain) -> D-Alanine + Three disacharide linked murein units (tetrapeptide crosslinked tetrapeptide (A2pm->D-ala) & tetrapeptide corsslinked tetrapeptide (A2pm->D-ala)) (middle of chain)  (periplasm)
   Genes: WP_009380917.1